794851.3 (emmamglass/PATHGENN), a genome-scale metabolic model of Helicobacter pylori Sat464: subsystems with one or two reactions
The model file names no subsystems; reactions are grouped by the subsystem or pathway that their identifiers have in BiGG, VMH, KEGG or MetaCyc, so a group may be only a fragment of its pathway.
Gene identifiers with a prefix, such as hpt:HPSAT_04790, appear to be sequence matches in KEGG and can belong to other species.

Aminoacyl-tRNA biosynthesis
1. Glu-Trna(Gln):L-Glutamine Amido-Ligase(Adp-Forming), EC 6.3.5.7
   L-Glutamine + Glu-tRNA(Gln) + H2O + ATP <=> Gln-tRNA(Gln) + ADP + Phosphate + L-Glutamate + H+  (cytosol)
   Genes: hpt:HPSAT_04790 or hps:HPSH_02650 or hpt:HPSAT_03490
2. Asp-tRNA(Asn):L-glutamine amido-ligase (ADP-forming), EC 6.3.5.6
   Asn-tRNA(Asn) + ADP + Phosphate + L-Glutamate + 2 H+ <=> Asp-tRNA(Asn) + H2O + ATP + L-Glutamine  (cytosol)
   Genes: hpt:HPSAT_04790 or hps:HPSH_02650 or hpt:HPSAT_03490

trehalose degradation I (low osmolarity)
1. R06113, EC 3.2.1.122, 3.2.1.93
   H2O + Trehalose 6-phosphate <=> beta-D-Glucose + beta-D-Glucose 6-phosphate  (cytosol)
   Genes: elp:P12B_c3817

Inositol phosphate metabolism
1. D-Chiro-Inositol:Nad+ Oxidoreductase, EC 1.1.1.18, 1.1.1.369
   (+)-chiro-inositol + NAD <=> (2R,3R,4S,5S,6R)-2,3,4,5,6-pentahydroxycyclohexanone + NADH + H+  (cytosol)
   Genes: brz:CFK38_02575

Streptomycin biosynthesis
1. myo-Inositol:NAD+ 2-oxidoreductase, EC 1.1.1.18
   L-Inositol + NAD <=> 2-Inosose + NADH + H+  (cytosol)
   Genes: brz:CFK38_02575
2. Hexokinase, EC 2.7.1.1, 2.7.1.2
   D-Glucose + ATP <=> ADP + H+ + D-glucose-6-phosphate  (cytosol)
   Genes: hps:HPSH_05665

Glycosphingolipid biosynthesis - ganglio series
1. N-Acetyl-D-galactosaminyl-(N-acetylneuraminyl)-D-galactosyl-D- glucosylceramide N-acetylhexosaminohydrolase, EC 3.2.1.52
   GM2 + H2O <=> N-Acetyl-beta-D-galactosamine + GM3  (cytosol)
   Genes: gdj:Gdia_1396

enterobacterial common antigen biosynthesis
1. Udp-N-Acetyl-D-Glucosamine:Undecaprenyl-Phosphate N-Acetyl-D-Glucosamine Phosphotransferase, EC 2.7.8.33
   UDP-N-acetylglucosamine + Undecaprenylphosphate <=> UMP + Undecaprenyl diphospho N-acetyl-glucosamine  (cytosol)
   Genes: hhp:HPSH112_08135

Kdo transfer to lipid IVA III (Chlamydia)
1. Cmp-3-Deoxy-D-Manno-Oct-2-Ulosonate:(Kdo)2-Lipid Iva 3-Deoxy-D-Manno-Oct-2-Ulosonate Transferase [(2->8) Glycosidic Bond-Forming], EC 2.4.99.14
   CMP-KDO + kdo2-lipid iva <=> Kdo3-lipid IVA + CMP + H+  (cytosol)
   Genes: hpt:HPSAT_04690 or aace:A0U92_05830 or hhl:Halha_2401

Cyanoamino acid metabolism
1. (5-Glutamyl)-peptide:amino-acid 5-glutamyltransferase, EC 2.3.2.2
   L-3-Cyanoalanine + L-Glutamate <=> gamma-Glutamyl-beta-cyanoalanine + H2O  (cytosol)
   Genes: hpt:HPSAT_05355
2. Formamidase, EC 3.5.1.49
   Formamide + H2O => NH3 + Formate  (cytosol)
   Genes: hpt:HPSAT_05970

beta-Alanine metabolism
1. L-Aspartate 1-Carboxy-Lyase (Beta-Alanine-Forming), EC 4.1.1.11, 4.1.1.15
   L-Aspartate + H+ => beta-Alanine + CO2  (cytosol)
   Genes: hey:MWE_1561 or hpc:HPPC_00160
2. Pantoate:Beta-Alanine Ligase (Amp-Forming), EC 6.3.2.1
   Pantoate + ATP + beta-Alanine => PPi + AMP + 2 H+ + PAN  (cytosol)
   Genes: hpt:HPSAT_00030

Chloroalkane and chloroalkene degradation
1. Reduced Ferredoxin:Acetylene Oxidoreductase (Atp-Hydrolysing), EC 1.18.6.1
   Ethyne + H2O + ATP + H+ + Reducedferredoxin <=> Ethylene + ADP + Phosphate + Oxidizedferredoxin  (cytosol)
   Genes: mvu:Metvu_0884
2. cis-3-Chloro-2-propene-1-ol:NAD+ oxidoreductase, EC 1.1.1.1
   cis-3-Chloro-2-propene-1-ol + NAD <=> cis-3-Chloroallyl aldehyde + NADH + H+  (cytosol)
   Genes: hya:HY04AAS1_1631

superpathway of (Kdo)2-lipid A biosynthesis
1. D-Arabinose-5-Phosphate Aldose-Ketose-Isomerase, EC 5.3.1.13
   D-Ribulose5-phosphate <=> D-Arabinose5-phosphate  (cytosol)
   Genes: hpu:HPCU_07185

Limonene and pinene degradation
1. Perillyl-alcohol:NAD+ oxidoreductase, EC 1.1.1.144
   Perillyl alcohol + NAD <=> Perillaldehyde + NADH + H+  (cytosol)
   Genes: ag:AAC25032

Tryptophan metabolism
1. Hydorogen-peroxide:hydrogen-peroxide oxidoreductase, EC 1.11.1.21, 1.11.1.6
   2 3-Hydroxyanthranilate + 4 O2 => 2 O2- + Cinnavalininate + 2 H2O2 + 2 H+  (cytosol)
   Genes: hpt:HPSAT_02355 or hpt:HPSAT_02320
2. Indole Acetamide Hydrolase, EC 3.5.1.4
   Indole-3-acetamide + H2O => Indoleacetate + NH3  (cytosol)
   Genes: vei:Veis_0353 or hpj:jhp_0279

Phenylpropanoid biosynthesis
1. phenylacrylic acid decarboxylase, EC 4.1.1.-
   4-Coumarate + H+ => 4-Vinylphenol + CO2  (cytosol)
   Genes: hpt:HPSAT_07100
2. rxn02415, EC 4.1.1.-
   Caffeate + H+ => 3,4-Dihydroxystyrene + CO2  (cytosol)
   Genes: hpt:HPSAT_07100

Synthesis and degradation of ketone bodies
1. Succinyl-Coa:Acetoacetate Coa-Transferase, EC 2.8.3.5
   Acetoacetate + Succinyl-CoA <=> Acetoacetyl-CoA + Succinate  (cytosol)
   Genes: hhq:HPSH169_03560 or hpt:HPSAT_03350 or bfv:C628_06315

Carbon fixation in photosynthetic organisms
1. Transketolase, Putative, EC 2.2.1.1
   D-fructose-6-phosphate + Glyceraldehyde3-phosphate <=> D-Xylulose5-phosphate + D-Erythrose4-phosphate  (cytosol)
   Genes: hpt:HPSAT_01800
2. Sedoheptulose 1,7-Bisphosphate D-Glyceraldehyde-3-Phosphate-Lyase, EC 4.1.2.-, 4.1.2.13
   D-Erythrose4-phosphate + Glycerone-phosphate <=> Sedoheptulose 1,7-bisphosphate  (cytosol)
   Genes: hhp:HPSH112_00860

Styrene degradation
1. Acrylamidase, EC 3.5.1.4
   Acrylamide + H2O => Acrylate + NH3  (cytosol)
   Genes: vei:Veis_0353 or hpj:jhp_0279

Biosynthesis of unsaturated fatty acids
1. rxn07573, EC 1.1.1.-
   3-Oxostearoyl-CoA + NADPH + H+ <=> 3-Hydroxystearoyl-CoA + NADP  (cytosol)
   Genes: pmx:PERMA_1399 or hpt:HPSAT_04000

Fatty Acid Degradation
1. Acetyl-Coa C-Acyltransferase, Putative / 3-Ketoacyl-Coa Thiolase, Putative, EC 2.3.1.9
   2 Acetyl-CoA <=> CoA + Acetoacetyl-CoA  (cytosol)
   Genes: hpt:HPSAT_03355
2. primary_alcohol:NAD+ oxidoreductase, EC 1.1.1.1, 1.1.1.71
   1-Alcohol + NAD <=> RCHO + NADH + H+  (cytosol)
   Genes: hya:HY04AAS1_1631

Fatty acid elongation
1. Acetyl-Coa C-Acyltransferase, Putative / 3-Ketoacyl-Coa Thiolase, Putative, EC 2.3.1.16, 2.3.1.9
   Butyryl-CoA + Acetyl-CoA <=> 3-Oxohexanoyl-CoA + CoA  (cytosol)
   Genes: hpt:HPSAT_03355

D-Alanine metabolism
1. ALAR, EC 5.1.1.1
   L-Alanine <=> D-Alanine  (cytosol)
   Genes: hpt:HPSAT_04605
2. ALAALAr, EC 6.3.2.4
   2 D-Alanine + ATP => ADP + Phosphate + H+ + Ala-Ala  (cytosol)
   Genes: hpx:HMPREF0462_0672

Metabolism of xenobiotics by cytochrome P450
1. Trichloroethanol:NAD+ oxidoreductase, EC 1.1.1.1
   Chloral hydrate + NADH + H+ <=> Trichloroethanol + H2O + NAD  (cytosol)
   Genes: hya:HY04AAS1_1631

Naphthalene degradation
1. Alcohol:Nad+ Oxidoreductase, EC 1.1.1.1
   (2-Naphthyl)methanol + NAD <=> 2-Naphthaldehyde + NADH + H+  (cytosol)
   Genes: hya:HY04AAS1_1631
2. 1-Hydroxymethylnaphthalene:Nad+ Oxidoreductase, EC 1.1.1.1
   1-Naphthalenemethanol + NAD <=> 1-Naphthaldehyde + NADH + H+  (cytosol)
   Genes: hya:HY04AAS1_1631

Tyrosine metabolism
1. 3,4-Dihydroxyphenylglycolaldehyde Reductase, EC 1.1.1.1
   3,4-Dihydroxymandelaldehyde + NADH + H+ <=> 3,4-Dihydroxyphenylethyleneglycol + NAD  (cytosol)
   Genes: hya:HY04AAS1_1631

Retinol metabolism
1. Retinol Dehydrogenase, EC 1.1.1.1, 1.1.1.105
   Retinol + NAD <=> Retinal + NADH + H+  (cytosol)
   Genes: hya:HY04AAS1_1631

molybdenum cofactor biosynthesis
1. ATP:molybdopterin adenylyltransferase, EC 2.7.7.75
   Molybdopterin + ATP <=> 5'-O-{[({[(5aR,8R,9aR)-2-amino-4-oxo-6-sulfanyl-7-sulfido-3,5,5a,8,9a,10-hexahydro-4H-pyrano[3,2-g]pteridin-8-yl]methoxy}phosphinato)oxy]phosphinato}adenosine + PPi  (cytosol)
   Genes: hps:HPSH_02820
2. Adenylyl-Molybdopterin:Molybdate Molybdate Transferase (Amp-Forming), EC 2.10.1.1
   Molybdate + H+ + 5'-O-{[({[(5aR,8R,9aR)-2-amino-4-oxo-6-sulfanyl-7-sulfido-3,5,5a,8,9a,10-hexahydro-4H-pyrano[3,2-g]pteridin-8-yl]methoxy}phosphinato)oxy]phosphinato}adenosine <=> Mo-molybdopterin + H2O + AMP  (cytosol)
   Genes: fpl:Ferp_1948 or hpt:HPSAT_00830 or aai:AARI_04680

benzoyl-CoA degradation I (aerobic)
1. Benzoyl-Coa,Nadph:Oxygen Oxidoreductase (2,3-Hydroxylating), EC 1.14.12.21, 1.14.13.208
   Benzoyl-CoA + NADPH + O2 + H+ => 2,3-Dihydro-2,3-dihydroxybenzoyl-CoA + H2O + NADP  (cytosol)
   Genes: ppk:U875_06790

cyanate degradation
1. Carbonic acid hydro-lyase, EC 4.2.1.1
   H+ + H2CO3 <=> H2O + CO2  (cytosol)
   Genes: hpt:HPSAT_00020 or mrm:A7982_13556 or arq:BWQ92_12045 or hpt:HPSAT_05725

superpathway of seleno-compound metabolism
1. O3-Acetyl-L-serine acetate-lyase (adding hydrogen sulfide), EC 2.5.1.47
   O-Acetyl-L-serine + Selenide <=> Selenocysteine + Acetate  (cytosol)
   Genes: hpt:HPSAT_00505

Pentose and glucuronate interconversions
1. GALU, EC 2.7.7.9
   UTP + Glucose-1-phosphate <=> PPi + UDP-glucose  (cytosol)
   Genes: hps:HPSH_03630

Benzoate degradation
1. 4-oxalocrotonate tautomerase, EC 5.3.2.-, 5.3.2.6
   2-Hydroxymuconate <=> 4-Oxalocrotonate  (cytosol)
   Genes: hpy:HP0924

Xylene degradation
1. 2-Hydroxy-5-Methyl-Cis,Cis-Muconate 2-Oxo-5-Methyl-Cis-Muconate Isomerase, EC 5.3.2.-
   2-Hydroxy-5-methyl-cis,cis-muconate <=> 2-Oxo-5-methyl-cis-muconate  (cytosol)
   Genes: hpy:HP0924

Sphingolipid metabolism
1. Sulfatide sulfohydrolase, EC 3.1.6.1, 3.1.6.8
   Sulfatide + H2O <=> Cerebroside + Sulfate + H+  (cytosol)
   Genes: vir:X953_15095

Steroid hormone biosynthesis
1. Estrone 3-sulfate sulfohydrolase, EC 3.1.6.1, 3.1.6.2
   Estrone 3-sulfate + H2O => Estrone + Sulfate + H+  (cytosol)
   Genes: vir:X953_15095

beta-alanine biosynthesis II
1. Propionate--Coa Ligase, EC 6.2.1.1, 6.2.1.17
   ATP + CoA + Propionate => PPi + AMP + H+ + Propionyl-CoA  (cytosol)
   Genes: lok:Loa_02491

Galactose metabolism
1. 4-epimerase, EC 5.1.3.2
   UDP-glucose <=> UDP-galactose  (cytosol)
   Genes: hpt:HPSAT_05225

base-degraded thiamine salvage
1. 4-amino-5-aminomethyl-2-methylpyrimidine aminohydrolase, EC 3.5.99.2
   NH3 + Toxopyrimidine => (4-amino-2-methylpyrimidin-5-yl)methanaminium + H2O + H+  (cytosol)
   Genes: hpt:HPSAT_06220

Biosynthesis of ansamycins
1. 1-deoxy-1-imino-D-erythrose 4-phosphate synthase, EC 2.2.1.1
   Aminofructose 6-phosphate + ribose-5-phosphate <=> Iminoerythrose 4-phosphate + Sedoheptulose7-phosphate  (cytosol)
   Genes: hpt:HPSAT_01800

S-methyl-5'-thioadenosine degradation III
1. S-Methyl-5'-Thioadenosine Amidohydrolase, EC 3.5.4.31
   H2O + H+ + 5-Methylthioadenosine <=> 5'-Deoxy-5'-methylthioinosine + NH3  (cytosol)
   Genes: mig:Metig_0166

archaetidylserine and archaetidylethanolamine biosynthesis
1. rxn45744_c
   (2S)-2,3-bis{[(3R,7R,11R)-3,7,11,15-tetramethylhexadecyl]oxy}propyl phosphate + 16 Oxidized-ferredoxins <=> 2,3-Bis-O-(geranylgeranyl)glycerol 1-phosphate + 16 H+ + 16 Reduced-ferredoxins  (cytosol)
2. rxn46348_c, EC 1.3.1.101
   8 NAD(P)+ + (2S)-2,3-bis{[(3R,7R,11R)-3,7,11,15-tetramethylhexadecyl]oxy}propyl phosphate <=> 8 H+ + 2,3-Bis-O-(geranylgeranyl)glycerol 1-phosphate + 8 NADH-P-OR-NOP  (cytosol)

nitrite-dependent anaerobic methane oxidation
1. R09996
   2 NO <=> O2 + N2  (cytosol)

nitrate reduction I (denitrification)
1. nitrate transport in via nitrite antiport
   Nitrite [extracellular] + Nitrate [extracellular] <=> Nitrite [cytosol] + Nitrate [cytosol]

L-lysine biosynthesis I
1. L-Aspartate-4-Semialdehyde Hydro-Lyase (Adding Pyruvate And Cyclizing), EC 4.2.1.52
   Pyruvate + L-Aspartate4-semialdehyde => Dihydrodipicolinate + 2 H2O + H+  (cytosol)

iron reduction and absorption
1. RXN-9458.ce
   2 Fe2+ [extracellular] <=> 2 Fe2+ [cytosol]

L-methionine biosynthesis IV (archaea)
1. rxn41427_c, EC 2.8.1.m
   3 H+ + H2S + L-Aspartate4-semialdehyde + 2 Reduced-ferredoxins <=> H2O + Homocysteine + 2 Oxidized-ferredoxins  (cytosol)

nitrogen fixation I (ferredoxin)
1. NITROGENASE-RXN, EC 1.18.6.1
   16 H2O + 16 ATP + N2 + 8 Reduced-ferredoxins <=> 16 ADP + 16 Phosphate + 2 NH3 + 6 H+ + H2 + 8 Oxidized-ferredoxins  (cytosol)

nitrogen fixation II (flavodoxin)
1. Reduced Flavodoxin:Dinitrogen Oxidoreductase (Atp-Hydrolysing), EC 1.19.6.1
   H2O + ATP + 7 H+ + N2 + 6 Reduced-flavodoxins <=> ADP + Phosphate + 2 NH3 + 6 Oxidized-flavodoxins  (cytosol)

oxalate degradation I
1. rxn45616_c, EC 1.2.7.10
   Oxalate + 2 Oxidized-ferredoxins <=> 2 CO2 + 2 Reduced-ferredoxins  (cytosol)